Pyruvate metabolism - Acinetobacter sp. A1-4-2
KEGG pathway acaz00620
Organism: Acinetobacter sp. A1-4-2 (Prokaryotes > Bacteria > other Gammaproteobacteria > Acinetobacter)
The steps and any description are KEGG's general ones. This genome's genes are matched to them by orthology.
Only part of this genome's gene assignments is listed here.
Class: Metabolism > Carbohydrate metabolism

Phosphate acetyltransferase-acetate kinase pathway, acetyl-CoA => acetate (module M00579, complete in this genome):
1. Acetyl-CoA <=> Acetyl phosphate. Acetyl-CoA + Orthophosphate <=> CoA + Acetyl phosphate (R00230, EC 2.3.1.8). Catalysed by phosphate acetyltransferase: pta (ABJ384_12170).
2. Acetyl phosphate <=> Acetate. ATP + Acetate <=> ADP + Acetyl phosphate (R00315, EC 2.7.2.1). Catalysed by acetate kinase: ABJ384_12165.

Further reactions:
Pyruvate + Thiamin diphosphate => 2-(alpha-Hydroxyethyl)thiamine diphosphate. Pyruvate + Thiamin diphosphate <=> 2-(alpha-Hydroxyethyl)thiamine diphosphate + CO2 (R00014, EC 1.2.4.1). Catalysed by pyruvate dehydrogenase E1 component: aceE (ABJ384_00545).
2-(alpha-Hydroxyethyl)thiamine diphosphate + Enzyme N6-(lipoyl)lysine <=> [Dihydrolipoyllysine-residue acetyltransferase] S-acetyldihydrolipoyllysine + Thiamin diphosphate (R03270, EC 1.2.4.1). Catalysed by pyruvate dehydrogenase E1 component: aceE.
Phosphoenolpyruvate => Oxaloacetate. Orthophosphate + Oxaloacetate <=> H2O + Phosphoenolpyruvate + CO2 (R00345, EC 4.1.1.31). Catalysed by phosphoenolpyruvate carboxylase: ppc (ABJ384_14405).
Acetyl-CoA => Acetoacetyl-CoA. 2 Acetyl-CoA <=> CoA + Acetoacetyl-CoA (R00238, EC 2.3.1.9). Catalysed by acetyl-CoA C-acetyltransferase: ABJ384_07405.
Acetyl-CoA => Malonyl-CoA. ATP + Acetyl-CoA + HCO3- <=> ADP + Orthophosphate + Malonyl-CoA (R00742, EC 6.4.1.2). Catalysed by acetyl-CoA carboxylase, biotin carboxylase subunit: accC (ABJ384_07710); acetyl-CoA carboxylase carboxyl transferase subunit beta: accD (ABJ384_02935); acetyl-CoA carboxylase biotin carboxyl carrier protein: accB (ABJ384_07705).
Acetyl-CoA => alpha-Isopropylmalate. alpha-Isopropylmalate + CoA <=> Acetyl-CoA + 3-Methyl-2-oxobutanoic acid + H2O (R01213, EC 2.3.3.13). Catalysed by 2-isopropylmalate synthase: leuA (ABJ384_12230).
Pyruvate <=> (R)-Lactate. (R)-Lactate + Quinone <=> Pyruvate + Hydroquinone (R11591, EC 1.1.5.12). Catalysed by D-lactate dehydrogenase (quinone): dld (ABJ384_10250).
(R)-Lactate <=> Pyruvate. (R)-Lactate + NAD+ <=> Pyruvate + NADH + H+ (R00704, EC 1.1.1.28). Catalysed by D-lactate dehydrogenase (quinone): dld.
(S)-Malate <=> Fumarate. (S)-Malate <=> Fumarate + H2O (R01082, EC 4.2.1.2). Catalysed by fumarate hydratase, class II: fumC (ABJ384_07215).
(S)-Lactate => Pyruvate. (S)-Lactate + 2 Ferricytochrome c <=> Pyruvate + 2 Ferrocytochrome c + 2 H+ (R00196, EC 1.1.2.3). Catalysed by L-lactate dehydrogenase (cytochrome): lldD (ABJ384_10255).
Acetaldehyde <=> Acetyl-CoA. Acetaldehyde + CoA + NAD+ <=> Acetyl-CoA + NADH + H+ (R00228, EC 1.2.1.10). Catalysed by acetaldehyde/propanal dehydrogenase: ABJ384_12950.
Ethanol <=> Acetaldehyde. Ethanol + NAD+ <=> Acetaldehyde + NADH + H+ (R00754, EC 1.1.1.1). Catalysed by alcohol dehydrogenase: ABJ384_11000.
(R)-S-Lactoylglutathione <=> Methylglyoxal. (R)-S-Lactoylglutathione <=> Glutathione + Methylglyoxal (R02530, EC 4.4.1.5). Catalysed by lactoylglutathione lyase: gloA (ABJ384_09380).

Modules complete in this genome:
Phosphate acetyltransferase-acetate kinase pathway, acetyl-CoA => acetate (M00579)
